Cardiolipin Biosynthesis CL(20:4(5Z,8Z,11Z,14Z)/16:1(9Z)/22:5(7Z,10Z,13Z,16Z,19Z)/22:5(7Z,10Z,13Z,16Z,19Z)) (SMP0029612, PW030489)

Organism: Homo sapiens
Category: Metabolic

Summary
Cardiolipin (CL) is an important component of the inner mitochondrial membrane where it constitutes about 20% of the total lipid composition. It is essential for the optimal function of numerous enzymes that are involved in mitochondrial energy metabolism. (Wikipedia) Cardiolipin biosynthesis occurs mainly in the mitochondria, but there also exists an alternative synthesis route for CDP-diacylglycerol that takes place in the endoplasmic reticulum. This second route may supplement this pathway. All membrane-localized enzymes are coloured dark green in the image. First, dihydroxyacetone phosphate (or glycerone phosphate) from glycolysis is used by the cytosolic enzyme glycerol-3-phosphate dehydrogenase [NAD(+)] to synthesize sn-glycerol 3-phosphate. Second, the mitochondrial outer membrane enzyme glycerol-3-phosphate acyltransferase esterifies an acyl-group to the sn-1 position of sn-glycerol 3-phosphate to form 1-acyl-sn-glycerol 3-phosphate (lysophosphatidic acid or LPA). Third, the enzyme 1-acyl-sn-glycerol-3-phosphate acyltransferase converts LPA into phosphatidic acid (PA or 1,2-diacyl-sn-glycerol 3-phosphate) by esterifying an acyl-group to the sn-2 position of the glycerol backbone. PA is then transferred to the inner mitochondrial membrane to continue cardiolipin synthesis. Fourth, magnesium-dependent phosphatidate cytidylyltransferase catalyzes the conversion of PA into CDP-diacylglycerol. Fifth, CDP-diacylglycerol--glycerol-3-phosphate 3-phosphatidyltransferase synthesizes phosphatidylglycerophosphate (PGP). Sixth, phosphatidylglycerophosphatase and protein-tyrosine phosphatase dephosphorylates PGP to form phosphatidylglycerol (PG). Last, cardiolipin synthase catalyzes the synthesis of cardiolipin by transferring a phosphatidyl group from a second CDP-diacylglycerol to PG. It requires a divalent metal cation cofactor.

Proteins
Phosphatidate cytidylyltransferase 2 (CDS2, O95674); Cardiolipin synthase (CRLS1, Q9UJA2); CDP-diacylglycerol--glycerol-3-phosphate 3-phosphatidyltransferase, mitochondrial (PGS1, Q32NB8); Glycerol-3-phosphate acyltransferase 1, mitochondrial (GPAM, Q9HCL2); Glycerol-3-phosphate dehydrogenase [NAD(+)], cytoplasmic (GPD1, P21695); Phosphatidylglycerophosphatase and protein-tyrosine phosphatase 1 (PTPMT1, Q8WUK0); 1-acyl-sn-glycerol-3-phosphate acyltransferase epsilon (AGPAT5, Q9NUQ2)

Metabolites
Arachidonyl-CoA; CDP-DG(20:4(5Z,8Z,11Z,14Z)/16:1(9Z)); CDP-DG(22:5(7Z,10Z,13Z,16Z,19Z)/22:5(7Z,10Z,13Z,16Z,19Z)); CL(20:4(5Z,8Z,11Z,14Z)/16:1(9Z)/22:5(7Z,10Z,13Z,16Z,19Z)/22:5(7Z,10Z,13Z,16Z,19Z)); Coenzyme A; Cytidine monophosphate; Cytidine triphosphate; Dihydroxyacetone phosphate; Glycerol 3-phosphate; Hydrogen Ion; LPA(20:4(5Z,8Z,11Z,14Z)/0:0); NAD; NADH; PA(20:4(5Z,8Z,11Z,14Z)/16:1(9Z)); PG(20:4(5Z,8Z,11Z,14Z)/16:1(9Z)); PGP(20:4(5Z,8Z,11Z,14Z)/16:1(9Z)); Palmitoleyl-CoA; Phosphate; Pyrophosphate; Water

Reactions and transport
1. NADH + Dihydroxyacetone phosphate + Hydrogen Ion => NAD + Glycerol 3-phosphate; enzyme: Glycerol-3-phosphate dehydrogenase [NAD(+)], cytoplasmic (GPD1)
2. Arachidonyl-CoA + Glycerol 3-phosphate => Coenzyme A + LPA(20:4(5Z,8Z,11Z,14Z)/0:0); enzyme: Glycerol-3-phosphate acyltransferase 1, mitochondrial (GPAM)
3. LPA(20:4(5Z,8Z,11Z,14Z)/0:0) + Palmitoleyl-CoA => Coenzyme A + PA(20:4(5Z,8Z,11Z,14Z)/16:1(9Z)); enzyme: 1-acyl-sn-glycerol-3-phosphate acyltransferase epsilon (AGPAT5)
4. Cytidine triphosphate + PA(20:4(5Z,8Z,11Z,14Z)/16:1(9Z)) => Pyrophosphate + CDP-DG(20:4(5Z,8Z,11Z,14Z)/16:1(9Z)); enzyme: Phosphatidate cytidylyltransferase 2 (CDS2); EC 2.7.7.41
5. Glycerol 3-phosphate + CDP-DG(20:4(5Z,8Z,11Z,14Z)/16:1(9Z)) => Cytidine monophosphate + PGP(20:4(5Z,8Z,11Z,14Z)/16:1(9Z)); enzyme: CDP-diacylglycerol--glycerol-3-phosphate 3-phosphatidyltransferase, mitochondrial (PGS1); EC 2.7.8.5
6. Water + PGP(20:4(5Z,8Z,11Z,14Z)/16:1(9Z)) => PG(20:4(5Z,8Z,11Z,14Z)/16:1(9Z)) + Phosphate; enzyme: Phosphatidylglycerophosphatase and protein-tyrosine phosphatase 1 (PTPMT1)
7. CDP-DG(22:5(7Z,10Z,13Z,16Z,19Z)/22:5(7Z,10Z,13Z,16Z,19Z)) + PG(20:4(5Z,8Z,11Z,14Z)/16:1(9Z)) => Cytidine monophosphate + CL(20:4(5Z,8Z,11Z,14Z)/16:1(9Z)/22:5(7Z,10Z,13Z,16Z,19Z)/22:5(7Z,10Z,13Z,16Z,19Z)); enzyme: Cardiolipin synthase (CRLS1)

Linked pathways
Glycolysis via Dihydroxyacetone phosphate

References
PMID 16678169, PMID 21173190, PMID 22409430, PMID 18238778, PMID 16460752, PMID 24549054, PMID 7772607, PMID 14702039, PMID 17974005